One subsystem of 38323.36 (emmamglass/PATHGENN), a genome-scale metabolic model of Bartonella henselae: 13 reactions and 14 genes.
The model file names no subsystems; reactions are grouped by the subsystem or pathway that their identifiers have in BiGG, VMH, KEGG or MetaCyc, so a group may be only a fragment of its pathway.
Gene identifiers with a prefix, such as bhe:BH11830, appear to be sequence matches in KEGG and can belong to other species.

- ribose-5-phosphate + ATP <=> AMP + PRPP + H+ in the cytosol. 5-phosphoribose pyrophosphorylase (EC 2.7.6.1), encoded by bhe:BH11830.
- ribose-5-phosphate <=> D-Ribulose5-phosphate in the cytosol. 5-phosphoribose isomerase (EC 5.3.1.6), encoded by bhn:PRJBM_00654 or pcay:FRD00_24375.
- 6-Phospho-D-gluconate + NADP <=> NADPH + CO2 + D-Ribulose5-phosphate in the cytosol. Phosphogluconate Dehydrogenase (Decarboxylating) (EC 1.1.1.351, 1.1.1.44), encoded by snu:SPNA45_01674.
- D-Ribulose5-phosphate <=> D-Xylulose5-phosphate in the cytosol. Erythrose-4-Phosphate Epimerase (EC 5.1.3.1), encoded by bhe:BH09680.
- D-Xylulose5-phosphate + alpha-D-Ribose 5-phosphate <=> Sedoheptulose7-phosphate + Glyceraldehyde3-phosphate in the cytosol. Transketolase (EC 2.2.1.1), encoded by bhe:BH15090.
- 2-Keto-3-deoxy-6-phosphogluconate <=> Glyceraldehyde3-phosphate + Pyruvate in the cytosol. 2-Dehydro-3-Deoxy-D-Gluconate-6-Phosphate D-Glyceraldehyde-3-Phosphate-Lyase (EC 4.1.2.-, 4.1.2.14), encoded by bhe:BH12770.
- deoxyribose-5-phosphate <=> Acetaldehyde + Glyceraldehyde3-phosphate in the cytosol. 2-Deoxy-D-Ribose-5-Phosphate Acetaldehyde-Lyase (D-Glyceraldehyde-3-Phosphate-Forming) (EC 4.1.2.4), encoded by tid:Thein_0176.
- D-Xylulose5-phosphate + D-Erythrose4-phosphate <=> Glyceraldehyde3-phosphate + 6-O-phosphonato-beta-D-fructofuranose in the cytosol. D-Fructose 6-phosphate:D-glyceraldehyde-3-phosphate glycolaldehyde transferase (EC 2.2.1.1), encoded by bhe:BH15090.
- Glyceraldehyde3-phosphate + Sedoheptulose7-phosphate <=> D-fructose-6-phosphate + D-Erythrose4-phosphate in the cytosol. Transaldolase (EC 2.2.1.2), encoded by bhe:BH15370.
- Ribose 1-phosphate <=> alpha-D-Ribose 5-phosphate in the cytosol. Phosphoglucomutase (EC 5.4.2.2, 5.4.2.7), encoded by salx:SALLE_v1c03860 or bhn:PRJBM_01340.
- NADP + beta-D-Glucose 6-phosphate <=> NADPH + H+ + 6-phospho-D-glucono-1-5-lactone in the cytosol. 6-phosphoglucose dehydrogenase (EC 1.1.1.49), encoded by bhe:BH03910.
- 6-phospho-D-glucono-1-5-lactone + H2O <=> H+ + 6-Phospho-D-gluconate in the cytosol. 6-Phosphogluconolactonase (EC 3.1.1.31), encoded by bhe:BH03920.
- 6-Phospho-D-gluconate => 2-Dehydro-3-deoxy-D-galactonate 6-phosphate + H2O in the cytosol. 6-Phospho-D-gluconate hydro-lyase(2-dehydro-3-deoxy-6-phospho-D-gluconate-forming) (EC 4.2.1.12), encoded by bhe:BH03930.

Subsystem: Pentose phosphate pathway